One subsystem of Automatic model generated with PRIAM (SantosRAC/UNICAMP_RACSMaster), a genome-scale metabolic model of an organism or community that the file does not name: 25 reactions and 11 genes.
The model file names no subsystems; reactions are grouped by the subsystem or pathway that their identifiers have in BiGG, VMH, KEGG or MetaCyc, so a group may be only a fragment of its pathway.

- D-Gal alpha 1->6D-Gal alpha 1->6D-Glucose + H2O <=> D-Galactose + Melibiose in the default Compartment. rxn03838, encoded by evm.model.KI545855.1.129. KEGG R06096.
- D-Galactose <=> alpha-D-Galactose in the default Compartment. R10619, encoded by evm.model.KI545862.1.333. KEGG R10619.
- alpha-D-Galactose + ATP <=> ADP + alpha-D-Galactose 1-phosphate in the default Compartment. ATP:D-galactose 1-phosphotransferase, encoded by evm.model.KI545862.1.541. KEGG R01092.
- UDP-glucose + alpha-D-Galactose 1-phosphate <=> D-Glucose 1-phosphate + UDP-alpha-D-galactose in the default Compartment. UDPglucose:alpha-D-galactose-1-phosphate uridylyltransferase, encoded by evm.model.KI545862.1.442. KEGG R00955.
- UDP-glucose <=> UDP-alpha-D-galactose in the default Compartment. UDPglucose 4-epimerase, encoded by evm.model.KI545863.1.75. KEGG R00291.
- H2O + Melibiose <=> D-Glucose + D-Galactose in the default Compartment. alpha-D-Glucoside glucohydrolase, encoded by evm.model.KI545855.1.129. KEGG R06091.
- Sucrose + H2O <=> D-Fructose + D-Glucose in the default Compartment. alpha-D-Glucoside glucohydrolase, encoded by (evm.model.KI545891.1.59) or (evm.model.KI545853.1.104). KEGG R06087.
- H2O + alpha-D-Galactosyl-(1->3)-1D-myo-inositol <=> myo-Inositol + D-Galactose in the default Compartment. 1-alpha-D-Galactosyl-myo-inositol galactohydrolase, encoded by evm.model.KI545855.1.129. KEGG R01194.
- H2O + Raffinose <=> Sucrose + D-Galactose in the default Compartment. Raffinose galactohydrolase, encoded by evm.model.KI545855.1.129. KEGG R06070.
- Sucrose + H2O => D-Fructose + D-Glucose in the default Compartment. alpha-D-Glucoside glucohydrolase, encoded by (evm.model.KI545891.1.59) or (evm.model.KI545894.1.249) or (evm.model.KI545853.1.104). KEGG R00801.
- Lactose + H2O <=> D-Galactose + alpha-D-Glucose in the default Compartment. Lactose galactohydrolase, encoded by (evm.model.KI545884.1.243) or (evm.model.KI545894.1.174). KEGG R06098.
- Lactose + H2O <=> D-Galactose + alpha-D-Glucose in the default Compartment. Lactose galactohydrolase, encoded by (evm.model.KI545884.1.243) or (evm.model.KI545894.1.174). KEGG R01678.
- H2O + alpha-D-Galactosyl-(1->3)-1D-myo-inositol <=> myo-Inositol + D-Galactose in the default Compartment. 1-alpha-D-Galactosyl-myo-inositol galactohydrolase, encoded by evm.model.KI545855.1.129. KEGG R06093.
- Epimelibiose + H2O <=> D-Galactose + D-Mannose in the default Compartment. Epimelibiose galactohydrolase, encoded by evm.model.KI545855.1.129. KEGG R01329.
- Stachyose + H2O <=> D-Galactose + Raffinose in the default Compartment. a-galactosidase (stachyose), encoded by evm.model.KI545855.1.129. KEGG R06152.
- Epimelibiose + H2O <=> D-Galactose + D-Mannose in the default Compartment. Epimelibiose galactohydrolase, encoded by evm.model.KI545855.1.129. KEGG R06142.
- H2O + Raffinose => Sucrose + D-Galactose in the default Compartment. Raffinose galactohydrolase, encoded by evm.model.KI545855.1.129. KEGG R01103.
- H2O + Melibiose => D-Glucose + D-Galactose in the default Compartment. alpha-D-Glucoside glucohydrolase, encoded by evm.model.KI545855.1.129. KEGG R01101.
- D-Gal alpha 1->6D-Gal alpha 1->6D-Glucose + H2O => D-Galactose + Melibiose in the default Compartment. rxn03838, encoded by evm.model.KI545855.1.129. KEGG R05549.
- Stachyose + H2O => D-Galactose + Raffinose in the default Compartment. a-galactosidase (stachyose), encoded by evm.model.KI545855.1.129. KEGG R03634.
- D-Tagatose 6-phosphate + CTP <=> D-Tagatose 1,6-bisphosphate + CDP in the default Compartment. CTP:D-Tagatose 6-phosphate 1-phosphotransferase, encoded by (evm.model.KI545891.1.302) or (evm.model.KI545891.1.302). KEGG R03237.
- D-Tagatose 6-phosphate + ATP <=> ADP + D-Tagatose 1,6-bisphosphate in the default Compartment. ATP:D-tagatose-6-phosphate 1-phosphotransferase, encoded by (evm.model.KI545891.1.302) or (evm.model.KI545891.1.302). KEGG R03236.
- ITP + D-Tagatose 6-phosphate <=> IDP + D-Tagatose 1,6-bisphosphate in the default Compartment. ITP:D-Tagatose 6-phosphate 1-phosphotransferase, encoded by (evm.model.KI545891.1.302) or (evm.model.KI545891.1.302). KEGG R03239.
- D-Tagatose 6-phosphate + UTP <=> D-Tagatose 1,6-bisphosphate + UDP in the default Compartment. UTP:D-Tagatose 6-phosphate 1-phosphotransferase, encoded by (evm.model.KI545891.1.302) or (evm.model.KI545891.1.302). KEGG R03238.
- Galactan + H2O => Galactan + D-Galactose in the default Compartment. Galactan galactohydrolase, encoded by (evm.model.KI545884.1.243) or (evm.model.KI545894.1.174). KEGG R01105.

Genes: evm.model.KI545891.1.59, evm.model.KI545894.1.249, evm.model.KI545853.1.104, evm.model.KI545855.1.129, evm.model.KI545862.1.333, evm.model.KI545884.1.243, evm.model.KI545894.1.174, evm.model.KI545891.1.302, evm.model.KI545863.1.75, evm.model.KI545862.1.541, evm.model.KI545862.1.442

Subsystem: Galactose metabolism